One subsystem of EMBL GEMs Corynebacterium falsenii 355 CFAL, a genome-scale metabolic model of Corynebacterium falsenii 355 CFAL: 20 reactions and 16 genes.
The model file names no subsystems; reactions are grouped by the subsystem or pathway that their identifiers have in BiGG, VMH, KEGG or MetaCyc, so a group may be only a fragment of its pathway.

1. 3-deoxy-D-arabino-heptulosonate 7-phosphate synthetase, EC 2.5.1.54
   D-Erythrose 4-phosphate + H2O + Phosphoenolpyruvate → 2-Dehydro-3-deoxy-D-arabino-heptonate 7-phosphate + Phosphate  (cytosol)
   Genes: WP_048736721.1

2. 3-dehydroquinate synthase, EC 4.2.3.4
   2-Dehydro-3-deoxy-D-arabino-heptonate 7-phosphate → 3-Dehydroquinate + Phosphate  (cytosol)
   Genes: WP_048738039.1

3. 3-dehydroquinate dehydratase, irreversible, EC 4.2.1.10
   3-Dehydroquinate → 3-Dehydroshikimate + H2O  (cytosol)
   Genes: WP_048738037.1

4. Shikimate dehydrogenase, EC 1.1.1.282
   3-Dehydroshikimate + H+ + Nicotinamide adenine dinucleotide phosphate - reduced ⇌ Nicotinamide adenine dinucleotide phosphate + Shikimate  (cytosol)
   Genes: WP_048738044.1

5. Shikimate kinase, EC 2.7.1.71
   ATP + Shikimate → ADP + H+ + Shikimate 5-phosphate  (cytosol)
   Genes: WP_048738041.1

6. 3-phosphoshikimate 1-carboxyvinyltransferase, EC 2.5.1.19
   Phosphoenolpyruvate + Shikimate 5-phosphate ⇌ 5-O-(1-Carboxyvinyl)-3-phosphoshikimate + Phosphate  (cytosol)
   Genes: WP_048738510.1

7. Chorismate synthase, EC 4.2.3.5
   5-O-(1-Carboxyvinyl)-3-phosphoshikimate → Chorismate + Phosphate  (cytosol)
   Genes: WP_048738853.1

8. Anthranilate synthase, EC 4.1.3.27
   Chorismate + L-Glutamine → Anthranilate + L-Glutamate + H+ + Pyruvate  (cytosol)
   Genes: WP_048736780.1

9. Anthranilate phosphoribosyltransferase, EC 2.4.2.18
   Anthranilate + 5-Phospho-alpha-D-ribose 1-diphosphate → Diphosphate + N-(5-Phospho-D-ribosyl)anthranilate  (cytosol)
   Genes: WP_048736711.1

10. Phosphoribosylanthranilate isomerase (irreversible), EC 5.3.1.24
   N-(5-Phospho-D-ribosyl)anthranilate → 1-(2-Carboxyphenylamino)-1-deoxy-D-ribulose 5-phosphate  (cytosol)
   Genes: WP_048736774.1

11. Indole-3-glycerol-phosphate synthase, EC 4.1.1.48
   1-(2-Carboxyphenylamino)-1-deoxy-D-ribulose 5-phosphate + H+ → C'-(3-Indolyl)-glycerol 3-phosphate + CO2 + H2O  (cytosol)
   Genes: WP_048736782.1

12. Tryptophan synthase (indoleglycerol phosphate), EC 4.2.1.20
   C'-(3-Indolyl)-glycerol 3-phosphate + L-Serine → Glyceraldehyde 3-phosphate + H2O + L-Tryptophan  (cytosol)
   Genes: WP_048736785.1 and WP_048736984.1

13. Tryptophan synthase (indoleglycerol phosphate), EC 4.2.1.20
   C'-(3-Indolyl)-glycerol 3-phosphate → Glyceraldehyde 3-phosphate + Indole  (cytosol)
   Genes: WP_048736785.1 and WP_048736984.1

14. Tryptophan synthase (indole), EC 4.2.1.20
   Indole + L-Serine → H2O + L-Tryptophan  (cytosol)
   Genes: WP_048736785.1 and WP_048736984.1

15. Phenylalanine transaminase, EC 2.6.1.9
   2-Oxoglutarate + L-Phenylalanine ⇌ L-Glutamate + Phenylpyruvate  (cytosol)

16. Tyrosine transaminase, EC 2.6.1.1, 2.6.1.5, 2.6.1.57
   2-Oxoglutarate + L-Tyrosine ⇌ 3-(4-Hydroxyphenyl)pyruvate + L-Glutamate  (cytosol)

17. Chorismate mutase, EC 5.4.99.5
   Chorismate → Prephenate  (cytosol)

18. Prephenate dehydrogenase, EC 1.3.1.12
   Nicotinamide adenine dinucleotide + Prephenate → 3-(4-Hydroxyphenyl)pyruvate + CO2 + Nicotinamide adenine dinucleotide - reduced  (cytosol)
   Genes: WP_048738824.1

19. Prephenate dehydratase, EC 4.2.1.91
   H+ + Prephenate → CO2 + H2O + Phenylpyruvate  (cytosol)
   Genes: WP_053087606.1

20. Indole 3 pyruvate decarboxylase, EC 4.1.1.74
   H+ + Indolepyruvate ⇌ CO2 + Indole 3 acetaldehyde  (cytosol)
   Genes: WP_048736523.1

Subsystem: Tyrosine, Tryptophan, and Phenylalanine Metabolism